purine deoxyribonucleosides degradation I in an organism that the file does not name
Subsystem of halo_metacycmodel_60 (Halo-GEM), a genome-scale metabolic model of an organism that the file does not name. It holds 4 reactions and 2 genes.

1. deoxyguanosine phosphorylase (DEOXYGUANPHOSPHOR-RXN), EC 2.4.2.1
   2'-deoxyguanosine + phosphate <-> 2-deoxy-alpha-D-ribose 1-phosphate + guanine  (system)
   Genes: g2888

2. deoxyinosine phosphorylase (DEOXYINOPHOSPHOR-RXN), EC 2.4.2.1
   2'-deoxyinosine + phosphate <-> 2-deoxy-alpha-D-ribose 1-phosphate + hypoxanthine  (system)
   Genes: g2888

3. deoxyadenosine phosphorylase (DEOXYADENPHOSPHOR-RXN), EC 2.4.2.1
   2'-deoxyadenosine + phosphate <-> adenine + 2-deoxy-alpha-D-ribose 1-phosphate  (system)
   Genes: g2888

4. deoxyadenosine deaminase (ADDALT-RXN), EC 3.5.4.4
   2'-deoxyadenosine + H+ + H2O -> ammonium + 2'-deoxyinosine  (system)
   Genes: g3710

Genes: g2888, g3710